A KEGG organism pathway
Organism: Selenomonas sp. oral taxon 478 (Prokaryotes > Bacteria > other Bacillota > Selenomonas)
The steps and any description are KEGG's general ones. This genome's genes are matched to them by orthology.

## Reactions
L-Glutamate => L-Glutamyl 5-phosphate. ATP + L-Glutamate <=> ADP + L-Glutamyl 5-phosphate (R00239, EC 2.7.2.11). Catalysed by glutamate 5-kinase: ADJ74_00205.
L-Glutamyl 5-phosphate => L-Glutamate 5-semialdehyde. L-Glutamate 5-semialdehyde + Orthophosphate + NADP+ <=> L-Glutamyl 5-phosphate + NADPH + H+ (R03313, EC 1.2.1.41). Catalysed by glutamate-5-semialdehyde dehydrogenase: proA (ADJ74_00200).

Name of this pathway: Carbapenem biosynthesis - Selenomonas sp. oral taxon 478
KEGG pathway sele00332
Class: Metabolism > Biosynthesis of other secondary metabolites

Carbapenems are broad-spectrum beta-lactam antibiotics, which are often considered as the antibiotics of last resort. A naturally occurring carbapenem, thienamycin, was first discovered in Streptomyces cattleya. This diagram shows how a simple carbapenem, carbapenem-3-carboxylate, is synthesized from malonyl-CoA and pyrroline-5-carboxylate. For structurally complex carbapenems, such as thienamycin, olivanic acid, epi-thienamycin and carbapenems of the OA-6129 group, uncertainty remains about the mechanism and timing for the inversion of the C-5 carbapenam bridgehead, the desaturation of the C-2/C-3 bond and the attachment of the C-2 and C-6 side chains.
